One subsystem of Model Exported from COBRA Toolbox (hongzhonglu/yeast_GEM_multi_omics_analysis), a genome-scale metabolic model of Saccharomyces cerevisiae S288C: 15 reactions and 17 genes.

reaction | equation | compartment | EC | gene rule | PMID
1-pyrroline-5-carboxylate dehydrogenase | 1-pyrroline-5-carboxylate + 2 H2O + NAD -> H+ + L-glutamate + NADH | cytoplasm | - | PUT2 | -
L-alanine transaminase | 2-oxoglutarate + L-alanine <-> L-glutamate + pyruvate | cytoplasm | - | ALT1 | -
alanine glyoxylate aminotransferase | glyoxylate + L-alanine -> L-glycine + pyruvate | cytoplasm | - | AGX1 | -
L-Alanine:2-oxoglutarate aminotransferase | 2-oxoglutarate + L-alanine <-> L-glutamate + pyruvate | cytoplasm | - | ALT2 | -
aspartate transaminase | 2-oxoglutarate + L-aspartate <-> L-glutamate + oxaloacetate | cytoplasm | - | AAT2 | -
glutamate dehydrogenase (NAD) | H2O + L-glutamate + NAD -> 2-oxoglutarate + ammonium + H+ + NADH | cytoplasm | - | GDH2 | -
4-aminobutyrate transaminase | 2-oxoglutarate + gamma-aminobutyrate -> L-glutamate + succinic semialdehyde | cytoplasm | - | UGA1 | -
glutamine synthetase | ammonium + ATP + L-glutamate -> ADP + H+ + L-glutamine + phosphate | cytoplasm | - | GLN1 | -
asparagine synthase (glutamine-hydrolysing) | ATP + H2O + L-aspartate + L-glutamine -> AMP + diphosphate + H+ + L-asparagine + L-glutamate | cytoplasm | - | ASN2 or ASN1 | -
L-asparaginase | H2O + L-asparagine -> ammonium + L-aspartate | cytoplasm | - | ASP1 | -
glutamate synthase (NADH2) | 2-oxoglutarate + H+ + L-glutamine + NADH -> 2 L-glutamate + NAD | cytoplasm | - | GLT1 | -
glutamine-fructose-6-phosphate transaminase | D-fructose 6-phosphate + L-glutamine -> alpha-D-glucosamine 6-phosphate + L-glutamate | cytoplasm | - | YMR084W or GFA1 | -
succinate-semialdehyde dehydrogenase (NADP) | H2O + NADP(+) + succinic semialdehyde -> 2 H+ + NADPH + succinate | cytoplasm | - | UGA2 | -
glutamate dehydrogenase (NADP) | 2-oxoglutarate + ammonium + H+ + NADPH -> H2O + L-glutamate + NADP(+) | cytoplasm | - | GDH3 or GDH1 | -
aspartate transaminase | 2-oxoglutarate + L-aspartate <-> L-glutamate + oxaloacetate | cytoplasm | - | AAT2 | -

Genes: PUT2, UGA1, AGX1, ASN2, ASN1, AAT2, GDH2, GDH3, GDH1, GLT1, GLN1, YMR084W, GFA1, ALT1, ASP1, UGA2, ALT2

Subsystem: Alanine, aspartate and glutamate metabolism